EMBL GEMs Photobacterium damselae subsp damselae KC Na 1: Cell Envelope Biosynthesis
Organism: Photobacterium damselae subsp damselae KC Na 1
105 reactions and 41 genes.
The model file names no subsystems; reactions are grouped by the subsystem or pathway that their identifiers have in BiGG, VMH, KEGG or MetaCyc, so a group may be only a fragment of its pathway.

reaction | equation | compartment | EC | gene rule | PMID
3OAR40: 3-oxoacyl-[acyl-carrier-protein] reductase (n-C4:0) | Acetoacetyl-ACP + H+ + NADPH ⇌ (3R)-3-Hydroxyacyl-[acyl-carrier protein] + NADP+ | cytosol | 1.1.1.100 | WP_005298513.1 or WP_069530498.1 or WP_086366676.1 or WP_086368452.1 | -
3HAD40: 3-hydroxyacyl-[acyl-carrier-protein] dehydratase (n-C4:0) | (3R)-3-Hydroxyacyl-[acyl-carrier protein] → But-2-enoyl-[acyl-carrier protein] + H2O | cytosol | 4.2.1.58 | WP_005299393.1 or WP_036763313.1 | -
EAR40y: Enoyl-[acyl-carrier-protein] reductase (NADPH) (n-C4:0) | But-2-enoyl-[acyl-carrier protein] + H+ + NADPH → Butyryl-ACP (n-C4:0ACP) + NADP+ | cytosol | 2.3.1.86 | - | -
3OAS60: 3-oxoacyl-[acyl-carrier-protein] synthase (n-C6:0) | Butyryl-ACP (n-C4:0ACP) + H+ + Malonyl-[acyl-carrier protein] → 3-Oxohexanoyl-[acyl-carrier protein] + Acyl carrier protein + CO2 | cytosol | 2.3.1.86 | WP_086367193.1 or WP_086367273.1 or WP_086367883.1 | -
3OAR60: 3-oxoacyl-[acyl-carrier-protein] reductase (n-C6:0) | 3-Oxohexanoyl-[acyl-carrier protein] + H+ + NADPH ⇌ (R)-3-Hydroxyhexanoyl-[acyl-carrier protein] + NADP+ | cytosol | 2.3.1.86 | WP_005298513.1 or WP_069530498.1 or WP_086366676.1 or WP_086368452.1 | -
3HAD60: 3-hydroxyacyl-[acyl-carrier-protein] dehydratase (n-C6:0) | (R)-3-Hydroxyhexanoyl-[acyl-carrier protein] → H2O + Trans-Hex-2-enoyl-[acyl-carrier protein] | cytosol | 4.2.1.59 | WP_005299393.1 or WP_036763313.1 | -
EAR60x: Enoyl-[acyl-carrier-protein] reductase (NADH) (n-C6:0) | H+ + NADH + Trans-Hex-2-enoyl-[acyl-carrier protein] → Hexanoyl-ACP (n-C6:0ACP) + NAD+ | cytosol | 2.3.1.- | - | -
3OAS80: 3-oxoacyl-[acyl-carrier-protein] synthase (n-C8:0) | H+ + Hexanoyl-ACP (n-C6:0ACP) + Malonyl-[acyl-carrier protein] → 3-Oxooctanoyl-[acyl-carrier protein] + Acyl carrier protein + CO2 | cytosol | 2.3.1.86 | WP_086367193.1 or WP_086367273.1 or WP_086367883.1 | -
3OAR80: 3-oxoacyl-[acyl-carrier-protein] reductase (n-C8:0) | 3-Oxooctanoyl-[acyl-carrier protein] + H+ + NADPH ⇌ (R)-3-Hydroxyoctanoyl-[acyl-carrier protein] + NADP+ | cytosol | 2.3.1.86 | WP_005298513.1 or WP_069530498.1 or WP_086366676.1 or WP_086368452.1 | -
3HAD80: 3-hydroxyacyl-[acyl-carrier-protein] dehydratase (n-C8:0) | (R)-3-Hydroxyoctanoyl-[acyl-carrier protein] → H2O + Trans-Oct-2-enoyl-[acyl-carrier protein] | cytosol | 4.2.1.59 | WP_005299393.1 or WP_036763313.1 | -
EAR80x: Enoyl-[acyl-carrier-protein] reductase (NADH) (n-C8:0) | H+ + NADH + Trans-Oct-2-enoyl-[acyl-carrier protein] → NAD+ + Octanoyl-ACP (n-C8:0ACP) | cytosol | 2.3.1.- | - | -
3OAS100: 3-oxoacyl-[acyl-carrier-protein] synthase (n-C10:0) | H+ + Malonyl-[acyl-carrier protein] + Octanoyl-ACP (n-C8:0ACP) → 3-Oxodecanoyl-[acyl-carrier protein] + Acyl carrier protein + CO2 | cytosol | 2.3.1.86 | WP_086367193.1 or WP_086367273.1 or WP_086367883.1 | -
3OAR100: 3-oxoacyl-[acyl-carrier-protein] reductase (n-C10:0) | 3-Oxodecanoyl-[acyl-carrier protein] + H+ + NADPH ⇌ (R)-3-Hydroxydecanoyl-[acyl-carrier protein] + NADP+ | cytosol | 2.3.1.86 | WP_005298513.1 or WP_069530498.1 or WP_086366676.1 or WP_086368452.1 | -
3HAD100: 3-hydroxyacyl-[acyl-carrier-protein] dehydratase (n-C10:0) | (R)-3-Hydroxydecanoyl-[acyl-carrier protein] → H2O + Trans-Dec-2-enoyl-[acyl-carrier protein] | cytosol | 4.2.1.59 | WP_005299393.1 or WP_036763313.1 | -
T2DECAI: Trans-2-decenoyl-ACP isomerase | Trans-Dec-2-enoyl-[acyl-carrier protein] ⇌ Cis-dec-3-enoyl-[acyl-carrier protein] (n-C10:1) | cytosol | - | WP_005299393.1 | -
3OAS121: 3-oxoacyl-[acyl-carrier-protein] synthase (n-C12:1) | Cis-dec-3-enoyl-[acyl-carrier protein] (n-C10:1) + H+ + Malonyl-[acyl-carrier protein] → 3-oxo-cis-dodec-5-enoyl-[acyl-carrier protein] + Acyl carrier protein + CO2 | cytosol | 2.3.1.41 | WP_086367273.1 or WP_086367883.1 | -
3OAR121: 3-oxoacyl-[acyl-carrier-protein] reductase (n-C12:1) | 3-oxo-cis-dodec-5-enoyl-[acyl-carrier protein] + H+ + NADPH → (R)-3-hydroxy-cis-dodec-5-enoyl-[acyl-carrier protein] + NADP+ | cytosol | 1.1.1.100 | WP_005298513.1 or WP_069530498.1 or WP_086366676.1 or WP_086368452.1 | -
3HAD121: 3-hydroxyacyl-[acyl-carrier-protein] dehydratase (n-C12:1) | (R)-3-hydroxy-cis-dodec-5-enoyl-[acyl-carrier protein] → H2O + Trans-3-cis-5-dodecenoyl-[acyl-carrier protein] | cytosol | 4.2.1.61 | WP_005299393.1 or WP_036763313.1 | -
EAR121x: Enoyl-[acyl-carrier-protein] reductase (NADH) (n-C12:1) | H+ + NADH + Trans-3-cis-5-dodecenoyl-[acyl-carrier protein] → Cis-dodec-5-enoyl-[acyl-carrier protein] (n-C12:1) + NAD+ | cytosol | 1.3.1.9 | - | -
3OAS141: 3-oxoacyl-[acyl-carrier-protein] synthase (n-C14:1) | Cis-dodec-5-enoyl-[acyl-carrier protein] (n-C12:1) + H+ + Malonyl-[acyl-carrier protein] → 3-oxo-cis-myristol-7-eoyl-[acyl-carrier protein] + Acyl carrier protein + CO2 | cytosol | 2.3.1.41 | WP_086367273.1 or WP_086367883.1 | -
3OAR141: 3-oxoacyl-[acyl-carrier-protein] reductase (n-C14:1) | 3-oxo-cis-myristol-7-eoyl-[acyl-carrier protein] + H+ + NADPH → (R)-3-hydroxy-cis-myristol-7-eoyl-[acyl-carrier protein] + NADP+ | cytosol | 1.1.1.100 | WP_005298513.1 or WP_069530498.1 or WP_086366676.1 or WP_086368452.1 | -
3HAD141: 3-hydroxyacyl-[acyl-carrier-protein] dehydratase (n-C14:1) | (R)-3-hydroxy-cis-myristol-7-eoyl-[acyl-carrier protein] → H2O + Trans-3-cis-7-myristoleoyl-[acyl-carrier protein] | cytosol | 4.2.1.61 | WP_005299393.1 or WP_036763313.1 | -
EAR141y: Enoyl-[acyl-carrier-protein] reductase (NADPH) (n-C14:1) | H+ + NADPH + Trans-3-cis-7-myristoleoyl-[acyl-carrier protein] → NADP+ + Cis-tetradec-7-enoyl-[acyl-carrier protein] (n-C14:1) | cytosol | 1.3.1.10 | - | -
3OAS161: 3-oxoacyl-[acyl-carrier-protein] synthase (n-C16:1) | H+ + Malonyl-[acyl-carrier protein] + Cis-tetradec-7-enoyl-[acyl-carrier protein] (n-C14:1) → 3-oxo-cis-palm-9-eoyl-[acyl-carrier protein] + Acyl carrier protein + CO2 | cytosol | 2.3.1.41 | WP_086367273.1 or WP_086367883.1 | -
3OAR161: 3-oxoacyl-[acyl-carrier-protein] reductase (n-C16:1) | 3-oxo-cis-palm-9-eoyl-[acyl-carrier protein] + H+ + NADPH → (R)-3-hydroxy-cis-palm-9-eoyl-[acyl-carrier protein] + NADP+ | cytosol | 1.1.1.100 | WP_005298513.1 or WP_069530498.1 or WP_086366676.1 or WP_086368452.1 | -
3HAD161: 3-hydroxyacyl-[acyl-carrier-protein] dehydratase (n-C16:1) | (R)-3-hydroxy-cis-palm-9-eoyl-[acyl-carrier protein] → H2O + Trans-3-cis-9-palmitoleoyl-[acyl-carrier protein] | cytosol | 4.2.1.61 | WP_005299393.1 or WP_036763313.1 | -
EAR161x: Enoyl-[acyl-carrier-protein] reductase (NADH) (n-C16:1) | H+ + NADH + Trans-3-cis-9-palmitoleoyl-[acyl-carrier protein] → Cis-hexadec-9-enoyl-[acyl-carrier protein] (n-C16:1) + NAD+ | cytosol | 1.3.1.9 | - | -
3OAS181: 3-oxoacyl-[acyl-carrier-protein] synthase (n-C18:1) | H+ + Cis-hexadec-9-enoyl-[acyl-carrier protein] (n-C16:1) + Malonyl-[acyl-carrier protein] → 3-oxo-cis-vacc-11-enoyl-[acyl-carrier protein] + Acyl carrier protein + CO2 | cytosol | 2.3.1.179 | WP_086367193.1 or WP_086367273.1 or WP_086367883.1 | -
3OAR181: 3-oxoacyl-[acyl-carrier-protein] reductase (n-C18:1) | 3-oxo-cis-vacc-11-enoyl-[acyl-carrier protein] + H+ + NADPH → (R)-3-hydroxy-cis-vacc-11-enoyl-[acyl-carrier protein] + NADP+ | cytosol | 1.1.1.100 | WP_005298513.1 or WP_069530498.1 or WP_086366676.1 or WP_086368452.1 | -
3HAD181: 3-hydroxyacyl-[acyl-carrier-protein] dehydratase (n-C18:1) | (R)-3-hydroxy-cis-vacc-11-enoyl-[acyl-carrier protein] → H2O + Trans-3-cis-11-vacceoyl-[acyl-carrier protein] | cytosol | 4.2.1.61 | WP_005299393.1 or WP_036763313.1 | -
EAR181x: Enoyl-[acyl-carrier-protein] reductase (NADH) (n-C18:1) | H+ + NADH + Trans-3-cis-11-vacceoyl-[acyl-carrier protein] → NAD+ + Cis-octadec-11-enoyl-[acyl-carrier protein] (n-C18:1) | cytosol | 1.3.1.9 | - | -
AACPS1: Acyl-[acyl-carrier-protein] synthetase (n-C14:0) | Acyl carrier protein + ATP + Tetradecanoate (n-C14:0) → AMP + Myristoyl-ACP (n-C14:0ACP) + Diphosphate | cytosol | 6.2.1.20 | WP_086366772.1 | -
3OAS160: 3-oxoacyl-[acyl-carrier-protein] synthase (n-C16:0) | H+ + Malonyl-[acyl-carrier protein] + Myristoyl-ACP (n-C14:0ACP) → 3-Oxohexadecanoyl-[acyl-carrier protein] + Acyl carrier protein + CO2 | cytosol | 2.3.1.86 | WP_086367193.1 or WP_086367273.1 or WP_086367883.1 | -
3OAR160: 3-oxoacyl-[acyl-carrier-protein] reductase (n-C16:0) | 3-Oxohexadecanoyl-[acyl-carrier protein] + H+ + NADPH ⇌ R-3-hydroxypalmitoyl-[acyl-carrier protein] + NADP+ | cytosol | 2.3.1.86 | WP_005298513.1 or WP_069530498.1 or WP_086366676.1 or WP_086368452.1 | -
3HAD160: 3-hydroxyacyl-[acyl-carrier-protein] dehydratase (n-C16:0) | R-3-hydroxypalmitoyl-[acyl-carrier protein] → H2O + Trans-Hexadec-2-enoyl-[acyl-carrier protein] | cytosol | 4.2.1.59 | WP_005299393.1 or WP_036763313.1 | -
EAR160y: Enoyl-[acyl-carrier-protein] reductase (NADPH) (n-C16:0) | H+ + NADPH + Trans-Hexadec-2-enoyl-[acyl-carrier protein] → NADP+ + Palmitoyl-ACP (n-C16:0ACP) | cytosol | 1.3.1.10 | - | -
3OAS180: 3-oxoacyl-[acyl-carrier-protein] synthase (n-C18:0) | H+ + Malonyl-[acyl-carrier protein] + Palmitoyl-ACP (n-C16:0ACP) → 3-Oxooctadecanoyl-[acyl-carrier protein] + Acyl carrier protein + CO2 | cytosol | 2.3.1.41 | WP_086367193.1 or WP_086367273.1 or WP_086367883.1 | -
3OAR180: 3-oxoacyl-[acyl-carrier-protein] reductase (n-C18:0) | 3-Oxooctadecanoyl-[acyl-carrier protein] + H+ + NADPH ⇌ (R)-3-Hydroxyoctadecanoyl-[acyl-carrier protein] + NADP+ | cytosol | 1.1.1.100 | WP_005298513.1 or WP_069530498.1 or WP_086366676.1 or WP_086368452.1 | -
3HAD180: 3-hydroxyacyl-[acyl-carrier-protein] dehydratase (n-C18:0) | (R)-3-Hydroxyoctadecanoyl-[acyl-carrier protein] → H2O + Trans-octadec-2-enoyl-[acyl-carrier protein] | cytosol | 4.2.1.61 | WP_005299393.1 or WP_036763313.1 | -
EAR180x: Enoyl-[acyl-carrier-protein] reductase (NADH) (n-C18:0) | H+ + NADH + Trans-octadec-2-enoyl-[acyl-carrier protein] → NAD+ + Octadecanoyl-ACP (n-C18:0ACP) | cytosol | 1.3.1.9 | - | -
AACPS2: Acyl-[acyl-carrier-protein] synthetase  (n-C14:1) | Acyl carrier protein + ATP + Tetradecenoate (n-C14:1) → AMP + Diphosphate + Cis-tetradec-7-enoyl-[acyl-carrier protein] (n-C14:1) | cytosol | 6.2.1.20 | WP_086366772.1 | -
AACPS3: Acyl-[acyl-carrier-protein] synthetase  (n-C16:0) | Acyl carrier protein + ATP + Hexadecanoate (n-C16:0) → AMP + Palmitoyl-ACP (n-C16:0ACP) + Diphosphate | cytosol | 6.2.1.20 | WP_086366772.1 | -
AACPS4: Acyl-[acyl-carrier-protein] synthetase  (n-C16:1) | Acyl carrier protein + ATP + Hexadecenoate (n-C16:1) → AMP + Cis-hexadec-9-enoyl-[acyl-carrier protein] (n-C16:1) + Diphosphate | cytosol | - | WP_086366772.1 | -
AACPS5: Acyl-[acyl-carrier-protein] synthetase  (n-C18:1) | Acyl carrier protein + ATP + Octadecenoate (n-C18:1) → AMP + Cis-octadec-11-enoyl-[acyl-carrier protein] (n-C18:1) + Diphosphate | cytosol | - | WP_086366772.1 | -
AACPS6: Acyl-[acyl-carrier-protein] synthetase  (n-C18:0) | Acyl carrier protein + ATP + Octadecanoate (n-C18:0) → AMP + Octadecanoyl-ACP (n-C18:0ACP) + Diphosphate | cytosol | 6.2.1.20 | WP_086366772.1 | -
AACPS7: Acyl-[acyl-carrier-protein] synthetase  (n-C12:0) | Acyl carrier protein + ATP + Dodecanoate (n-C12:0) → AMP + Dodecanoyl-ACP (n-C12:0ACP) + Diphosphate | cytosol | 6.2.1. | WP_086366772.1 | -
3OAS140: 3-oxoacyl-[acyl-carrier-protein] synthase (n-C14:0) | Dodecanoyl-ACP (n-C12:0ACP) + H+ + Malonyl-[acyl-carrier protein] → 3-Oxotetradecanoyl-[acyl-carrier protein] + Acyl carrier protein + CO2 | cytosol | 2.3.1.86 | WP_086367193.1 or WP_086367273.1 or WP_086367883.1 | -
3OAR140: 3-oxoacyl-[acyl-carrier-protein] reductase (n-C14:0) | 3-Oxotetradecanoyl-[acyl-carrier protein] + H+ + NADPH ⇌ (R)-3-Hydroxytetradecanoyl-[acyl-carrier protein] + NADP+ | cytosol | 2.3.1.86 | WP_005298513.1 or WP_069530498.1 or WP_086366676.1 or WP_086368452.1 | -
3HAD140: 3-hydroxyacyl-[acyl-carrier-protein] dehydratase (n-C14:0) | (R)-3-Hydroxytetradecanoyl-[acyl-carrier protein] → H2O + Trans-Tetradec-2-enoyl-[acyl-carrier protein] | cytosol | 4.2.1.59 | WP_005299393.1 or WP_036763313.1 | -
EAR140y: Enoyl-[acyl-carrier-protein] reductase (NADPH) (n-C14:0) | H+ + NADPH + Trans-Tetradec-2-enoyl-[acyl-carrier protein] → Myristoyl-ACP (n-C14:0ACP) + NADP+ | cytosol | 2.3.1.86 | - | -
AACPS8: Acyl-[acyl-carrier-protein] synthetase  (n-C10:0) | Acyl carrier protein + ATP + Decanoate (n-C10:0) → AMP + Decanoyl-ACP (n-C10:0ACP) + Diphosphate | cytosol | 6.2.1.20 | WP_086366772.1 | -
3OAS120: 3-oxoacyl-[acyl-carrier-protein] synthase (n-C12:0) | Decanoyl-ACP (n-C10:0ACP) + H+ + Malonyl-[acyl-carrier protein] → 3-Oxododecanoyl-[acyl-carrier protein] + Acyl carrier protein + CO2 | cytosol | 2.3.1.86 | WP_086367193.1 or WP_086367273.1 or WP_086367883.1 | -
3OAR120: 3-oxoacyl-[acyl-carrier-protein] reductase (n-C12:0) | 3-Oxododecanoyl-[acyl-carrier protein] + H+ + NADPH ⇌ (R)-3-Hydroxydodecanoyl-[acyl-carrier protein] + NADP+ | cytosol | 2.3.1.86 | WP_005298513.1 or WP_069530498.1 or WP_086366676.1 or WP_086368452.1 | -
3HAD120: 3-hydroxyacyl-[acyl-carrier-protein] dehydratase (n-C12:0) | (R)-3-Hydroxydodecanoyl-[acyl-carrier protein] → H2O + Trans-Dodec-2-enoyl-[acyl-carrier protein] | cytosol | 4.2.1.59 | WP_005299393.1 or WP_036763313.1 | -
EAR120x: Enoyl-[acyl-carrier-protein] reductase (NADH) (n-C12:0) | H+ + NADH + Trans-Dodec-2-enoyl-[acyl-carrier protein] → Dodecanoyl-ACP (n-C12:0ACP) + NAD+ | cytosol | 2.3.1.- | - | -
AACPS9: Acyl-[acyl-carrier-protein] synthetase  (n-C8:0) | Acyl carrier protein + ATP + Octanoate (n-C8:0) → AMP + Octanoyl-ACP (n-C8:0ACP) + Diphosphate | cytosol | 6.2.1. | WP_086366772.1 | -
ALAALAr: D-alanine-D-alanine ligase (reversible) | 2 D-Alanine + ATP ⇌ ADP + D-Alanyl-D-alanine + H+ + Phosphate | cytosol | 6.3.2.4 | WP_065171677.1 or WP_086368037.1 | -
UGMDDS: UDP-N-acetylmuramoyl-L-alanyl-D-glutamyl-meso-2,6-diaminopimeloyl-D-alanyl-D-alanine synthetase | D-Alanyl-D-alanine + ATP + UDP-N-acetylmuramoyl-L-alanyl-D-gamma-glutamyl-meso-2,6-diaminopimelate → ADP + H+ + Phosphate + UDP-N-acetylmuramoyl-L-alanyl-D-glutamyl-meso-2,6-diaminopimeloyl-D-alanyl-D-alanine | cytosol | 6.3.2.10 | WP_086367541.1 | -
PAPPT3: Phospho-N-acetylmuramoyl-pentapeptide-transferase (meso-2,6-diaminopimelate) | Undecaprenyl phosphate + UDP-N-acetylmuramoyl-L-alanyl-D-glutamyl-meso-2,6-diaminopimeloyl-D-alanyl-D-alanine → Undecaprenyl-diphospho-N-acetylmuramoyl-L-alanyl-D-glutamyl-meso-2,6-diaminopimeloyl-D-alanyl-D-alanine + UMP | cytosol | 2.7.8.13 | WP_065170830.1 | -
UAGPT3: UDP-N-acetylglucosamine-N-acetylmuramyl-(pentapeptide)pyrophosphoryl-undecaprenol N-acetylglucosamine transferase | UDP-N-acetyl-D-glucosamine + Undecaprenyl-diphospho-N-acetylmuramoyl-L-alanyl-D-glutamyl-meso-2,6-diaminopimeloyl-D-alanyl-D-alanine → H+ + Undecaprenyl-diphospho-N-acetylmuramoyl-(N-acetylglucosamine)-L-ala-D-glu-meso-2,6-diaminopimeloyl-D-ala-D-ala + UDP | cytosol | 2.4.1.227 | WP_086367538.1 | -
FACOAL100t2pp: Fatty-acid-CoA ligase (decanoate transport via vectoral Co-A coupling) | ATP [cytosol] + CoA [cytosol] + Decanoate (n-C10:0) [periplasm] + H+ [periplasm] → AMP [cytosol] + Decanoyl-CoA (n-C10:0CoA) [cytosol] + H+ [cytosol] + Diphosphate [cytosol] | several | - | WP_086366643.1 | -
FACOAE100: Fatty-acid-CoA thioesterase (decanoate) | Decanoyl-CoA (n-C10:0CoA) + H2O → CoA + Decanoate (n-C10:0) + H+ | cytosol | 3.1.2.2 | WP_005300318.1 | -
FACOAL120t2pp: Fatty-acid-CoA ligase (dodecanoate transport via vectoral Co-A coupling) | ATP [cytosol] + CoA [cytosol] + Dodecanoate (n-C12:0) [periplasm] + H+ [periplasm] → AMP [cytosol] + Dodecanoyl-CoA (n-C12:0CoA) [cytosol] + H+ [cytosol] + Diphosphate [cytosol] | several | - | WP_086366643.1 | -
FACOAE120: Fatty-acid-CoA thioesterase (dodecanoate) | Dodecanoyl-CoA (n-C12:0CoA) + H2O → CoA + Dodecanoate (n-C12:0) + H+ | cytosol | 3.1.2.2 | WP_005300318.1 | -
FACOAL140t2pp: Fatty-acid-CoA ligase (tetradecanoate transport via vectoral Co-A coupling) | ATP [cytosol] + CoA [cytosol] + H+ [periplasm] + Tetradecanoate (n-C14:0) [periplasm] → AMP [cytosol] + H+ [cytosol] + Diphosphate [cytosol] + Tetradecanoyl-CoA (n-C14:0CoA) [cytosol] | several | - | WP_086366643.1 | -
FACOAE140: Fatty-acid-CoA thioesterase (tetradecanoate) | H2O + Tetradecanoyl-CoA (n-C14:0CoA) → CoA + H+ + Tetradecanoate (n-C14:0) | cytosol | 3.1.2.2 | WP_005300318.1 or WP_086366692.1 | -
FACOAL141t2pp: Fatty-acid-CoA ligase (tetradecenoate transport via vectoral Co-A coupling) | ATP [cytosol] + CoA [cytosol] + H+ [periplasm] + Tetradecenoate (n-C14:1) [periplasm] → AMP [cytosol] + H+ [cytosol] + Diphosphate [cytosol] + Tetradecenoyl-CoA (n-C14:1CoA) [cytosol] | several | - | WP_086366643.1 | -
FACOAE141: Fatty-acid-CoA thioesterase (tetradecenoate) | H2O + Tetradecenoyl-CoA (n-C14:1CoA) → CoA + H+ + Tetradecenoate (n-C14:1) | cytosol | - | WP_005300318.1 | -
FACOAL160t2pp: Fatty-acid-CoA ligase (hexadecanoate transport via vectoral Co-A coupling) | ATP [cytosol] + CoA [cytosol] + H+ [periplasm] + Hexadecanoate (n-C16:0) [periplasm] → AMP [cytosol] + H+ [cytosol] + Palmitoyl-CoA (n-C16:0CoA) [cytosol] + Diphosphate [cytosol] | several | - | WP_086366643.1 | -
FACOAE160: Fatty-acid-CoA thioesterase (hexadecanoate) | H2O + Palmitoyl-CoA (n-C16:0CoA) → CoA + H+ + Hexadecanoate (n-C16:0) | cytosol | 3.1.2.22 | WP_005300318.1 or WP_086366692.1 | -
FACOAL161t2pp: Fatty-acid-CoA ligase (hexadecenoate transport via vectoral Co-A coupling) | ATP [cytosol] + CoA [cytosol] + H+ [periplasm] + Hexadecenoate (n-C16:1) [periplasm] → AMP [cytosol] + H+ [cytosol] + Hexadecenoyl-CoA (n-C16:1CoA) [cytosol] + Diphosphate [cytosol] | several | - | WP_086366643.1 | -
FACOAE161: Fatty-acid-CoA thioesterase (hexadecenoate) | H2O + Hexadecenoyl-CoA (n-C16:1CoA) → CoA + H+ + Hexadecenoate (n-C16:1) | cytosol | - | WP_005300318.1 or WP_086366692.1 | -
FACOAL180t2pp: Fatty-acid-CoA ligase (octadecanoate transport via vectoral Co-A coupling) | ATP [cytosol] + CoA [cytosol] + H+ [periplasm] + Octadecanoate (n-C18:0) [periplasm] → AMP [cytosol] + H+ [cytosol] + Diphosphate [cytosol] + Stearoyl-CoA (n-C18:0CoA) [cytosol] | several | - | WP_086366643.1 | -
FACOAE180: Fatty-acid-CoA thioesterase (octadecanoate) | H2O + Stearoyl-CoA (n-C18:0CoA) → CoA + H+ + Octadecanoate (n-C18:0) | cytosol | 3.1.2.2 | WP_005300318.1 | -
FACOAL181t2pp: Fatty-acid-CoA ligase (octadecenoate transport via vectoral Co-A coupling) | ATP [cytosol] + CoA [cytosol] + H+ [periplasm] + Octadecenoate (n-C18:1) [periplasm] → AMP [cytosol] + H+ [cytosol] + Octadecenoyl-CoA (n-C18:1CoA) [cytosol] + Diphosphate [cytosol] | several | - | WP_086366643.1 | -
FACOAE181: Fatty-acid-CoA thioesterase (octadecenoate) | H2O + Octadecenoyl-CoA (n-C18:1CoA) → CoA + H+ + Octadecenoate (n-C18:1) | cytosol | - | WP_005300318.1 | -
FACOAL60t2pp: Fatty-acid-CoA ligase (hexanoate transport via vectoral Co-A coupling) | ATP [cytosol] + CoA [cytosol] + H+ [periplasm] + Hexanoate (n-C6:0) [periplasm] → AMP [cytosol] + H+ [cytosol] + Hexanoyl-CoA (n-C6:0CoA) [cytosol] + Diphosphate [cytosol] | several | - | WP_086366643.1 | -
FACOAE60: Fatty-acid-CoA thioesterase (hexanoate) | H2O + Hexanoyl-CoA (n-C6:0CoA) → CoA + H+ + Hexanoate (n-C6:0) | cytosol | - | WP_005300318.1 | -
FACOAL80t2pp: Fatty-acid-CoA ligase (octanoate transport via vectoral Co-A coupling) | ATP [cytosol] + CoA [cytosol] + H+ [periplasm] + Octanoate (n-C8:0) [periplasm] → AMP [cytosol] + H+ [cytosol] + Octanoyl-CoA (n-C8:0CoA) [cytosol] + Diphosphate [cytosol] | several | - | WP_086366643.1 | -
FACOAE80: Fatty-acid-CoA thioesterase (octanoate) | H2O + Octanoyl-CoA (n-C8:0CoA) → CoA + H+ + Octanoate (n-C8:0) | cytosol | - | WP_005300318.1 | -
G1PACT: Glucosamine-1-phosphate N-acetyltransferase | Acetyl-CoA + D-Glucosamine 1-phosphate → N-Acetyl-D-glucosamine 1-phosphate + CoA + H+ | cytosol | 2.3.1.157 | WP_036764612.1 | -
UAGDP: UDP-N-acetylglucosamine diphosphorylase | N-Acetyl-D-glucosamine 1-phosphate + H+ + UTP → Diphosphate + UDP-N-acetyl-D-glucosamine | cytosol | 2.7.7.23 | WP_036764612.1 | -
UAGCVT: UDP-N-acetylglucosamine 1-carboxyvinyltransferase | Phosphoenolpyruvate + UDP-N-acetyl-D-glucosamine → Phosphate + UDP-N-acetyl-3-O-(1-carboxyvinyl)-D-glucosamine | cytosol | 2.5.1.7 | WP_086367550.1 | -
UAPGR: UDP-N-acetylenolpyruvoylglucosamine reductase | H+ + NADPH + UDP-N-acetyl-3-O-(1-carboxyvinyl)-D-glucosamine → NADP+ + UDP-N-acetylmuramate | cytosol | 1.3.1.98 | WP_086366227.1 | -
UAMAS: UDP-N-acetylmuramoyl-L-alanine synthetase | L-Alanine + ATP + UDP-N-acetylmuramate → ADP + H+ + Phosphate + UDP-N-acetylmuramoyl-L-alanine | cytosol | 6.3.2.8 | WP_086367537.1 | -
UAMAGS: UDP-N-acetylmuramoyl-L-alanyl-D-glutamate synthetase | ATP + D-Glutamate + UDP-N-acetylmuramoyl-L-alanine → ADP + H+ + Phosphate + UDP-N-acetylmuramoyl-L-alanyl-D-glutamate | cytosol | 6.3.2.9 | WP_086367540.1 | -
UAAGDS: UDP-N-acetylmuramoyl-L-alanyl-D-glutamyl-meso-2,6-diaminopimelate synthetase | Meso-2,6-Diaminoheptanedioate + ATP + UDP-N-acetylmuramoyl-L-alanyl-D-glutamate → ADP + H+ + Phosphate + UDP-N-acetylmuramoyl-L-alanyl-D-gamma-glutamyl-meso-2,6-diaminopimelate | cytosol | 6.3.2.13 | WP_065170832.1 | -
G1PTT: Glucose-1-phosphate thymidylyltransferase | DTTP + D-Glucose 1-phosphate + H+ → DTDPglucose + Diphosphate | cytosol | 2.7.7.24 | WP_086367283.1 | -
TDPGDH: DTDPglucose 4,6-dehydratase | DTDPglucose → DTDP-4-dehydro-6-deoxy-D-glucose + H2O | cytosol | 4.2.1.46 | WP_086367284.1 | -
TDPDRE: DTDP-4-dehydrorhamnose 3,5-epimerase | DTDP-4-dehydro-6-deoxy-D-glucose → DTDP-4-dehydro-6-deoxy-L-mannose | cytosol | 5.1.3.13 | WP_086367281.1 | -
TDPDRR: DTDP-4-dehydrorhamnose reductase | DTDP-4-dehydro-6-deoxy-L-mannose + H+ + NADPH → DTDP-L-rhamnose + NADP+ | cytosol | 1.1.1.133 | WP_086367282.1 | -
GALUi: UTP-glucose-1-phosphate uridylyltransferase (irreversible) | D-Glucose 1-phosphate + H+ + UTP → Diphosphate + UDPglucose | cytosol | 2.7.7.9 | WP_086367261.1 or WP_086367279.1 | -
UDPGD: UDPglucose 6-dehydrogenase | H2O + 2 NAD+ + UDPglucose → 3 H+ + 2 NADH + UDP-D-glucuronate | cytosol | 1.1.1.22 | WP_086367271.1 | -
GF6PTA: Glutamine-fructose-6-phosphate transaminase | D-Fructose 6-phosphate + L-Glutamine → D-Glucosamine 6-phosphate + L-Glutamate | cytosol | 2.6.1.16 | WP_086367723.1 | -
PGAMT: Phosphoglucosamine mutase | D-Glucosamine 1-phosphate ⇌ D-Glucosamine 6-phosphate | cytosol | 5.4.2.10 | WP_086366397.1 or WP_086367843.1 | -
GLUR: Glutamate racemase | D-Glutamate ⇌ L-Glutamate | cytosol | 5.1.1.3 | WP_065170692.1 | -
MAN1PT2: Mannose-1-phosphate guanylyltransferase (GDP) | GDP + H+ + D-Mannose 1-phosphate → GDP-D-mannose + Phosphate | cytosol | 2.7.7.22 | WP_086367304.1 | -
GDPMNH: GDP-mannose mannosyl hydrolase | GDP-D-mannose + H2O → GDP + H+ + D-Mannose | cytosol | - | WP_086367305.1 | -
MI1PP: Myo-inositol 1-phosphatase | H2O + 1D-myo-Inositol 1-phosphate → Myo-Inositol + Phosphate | cytosol | 3.1.3.25 | WP_086366486.1 | -
PLIPA1: Phospholipase A (phosphatidylglycerol) | H2O + 0.02 Phosphatidylglycerol (Ecoli) → H+ + 0.36 Hexadecanoate (n-C16:0) + 0.07 Hexadecenoate (n-C16:1) + 0.5 Octadecenoate (n-C18:1) + 0.02 Tetradecanoate (n-C14:0) + 0.05 Tetradecenoate (n-C14:1) + 0.02 Acyl-glycerophosphoglycerol (E.coli) | cytosol | - | - | -
LPLIPA1: Lysophospholipase L (acyl-glycerophosphoglycerol) | H2O + 0.02 Acyl-glycerophosphoglycerol (E.coli) → Glycerophosphoglycerol + H+ + 0.36 Hexadecanoate (n-C16:0) + 0.07 Hexadecenoate (n-C16:1) + 0.5 Octadecenoate (n-C18:1) + 0.02 Tetradecanoate (n-C14:0) + 0.05 Tetradecenoate (n-C14:1) | cytosol | - | WP_086368250.1 | -
PLIPA2: Phosphlipase A (phosphatidylethanolamine) | H2O + 0.02 Phosphatidylethanolamine (ecoli) → H+ + 0.36 Hexadecanoate (n-C16:0) + 0.07 Hexadecenoate (n-C16:1) + 0.5 Octadecenoate (n-C18:1) + 0.02 Tetradecanoate (n-C14:0) + 0.05 Tetradecenoate (n-C14:1) + 0.02 Acyl-glycerophosphoethanolamine (E.coli) | cytosol | - | - | -
LPLIPA2: Lysophospholipase L (acyl-glycerophosphoethanolamine) | H2O + 0.02 Acyl-glycerophosphoethanolamine (E.coli) → Sn-Glycero-3-phosphoethanolamine + H+ + 0.36 Hexadecanoate (n-C16:0) + 0.07 Hexadecenoate (n-C16:1) + 0.5 Octadecenoate (n-C18:1) + 0.02 Tetradecanoate (n-C14:0) + 0.05 Tetradecenoate (n-C14:1) | cytosol | - | WP_086368250.1 | -
UDCPDP: Undecaprenyl-diphosphatase | H2O + Undecaprenyl diphosphate → H+ + Phosphate + Undecaprenyl phosphate | cytosol | - | WP_086366319.1 or WP_086366855.1 | -
UDCPDPex: Undecaprenyl-diphosphatase (periplasm) | H2O + Undecaprenyl diphosphate → H+ + Phosphate + Undecaprenyl phosphate | extracellular space | - | WP_086366319.1 | -

Genes: WP_005299393.1, WP_036763313.1, WP_005298513.1, WP_069530498.1, WP_086366676.1, WP_086368452.1, WP_086367193.1, WP_086367273.1, WP_086367883.1, WP_086366772.1, WP_065171677.1, WP_086368037.1, WP_005300318.1, WP_086366692.1, WP_086366643.1, WP_036764612.1, WP_086367283.1, WP_086367261.1, WP_086367279.1, WP_086367305.1, WP_086367723.1, WP_065170692.1, WP_086368250.1, WP_086367304.1, WP_086366486.1, WP_065170830.1, WP_086366397.1, WP_086367843.1, WP_086367281.1, WP_086367282.1, WP_086367284.1, WP_065170832.1, WP_086367550.1, WP_086367538.1, WP_086367540.1, WP_086367537.1, WP_086366227.1, WP_086366319.1, WP_086366855.1, WP_086367271.1, WP_086367541.1